SRR9275516.asm1 (Gibbons-Lab/2021_microbiome_course_data): Central Metabolism
Organism: an organism or community that the file does not name
3 reactions and 4 genes.
The model file names no subsystems; reactions are grouped by the subsystem or pathway that their identifiers have in BiGG, VMH, KEGG or MetaCyc, so a group may be only a fragment of its pathway.

reaction | equation | compartment | EC | gene rule | PMID
1,3-propanediol dehydrogenase | 3-Hydroxypropanal + H+ + NADH ⇌ 1,3-Propanediol + NAD+ | cytosol | 1.1.1.202 | k141_22_403 | -
Fumarate reductase / succinate dehydrogenase (irreversible) (periplasmic, membrane potential dissipating) | 2 H+ [periplasm] + Menaquinone 8 [cytosol] + Succinate [cytosol] → Fumarate [cytosol] + 2 H+ [cytosol] + Menaquinol 8 [cytosol] | several | - | k141_22_597 and k141_22_598 | -
Pyruvate,phosphate dikinase. | ATP + Phosphate + Pyruvate → AMP + H+ + Phosphoenolpyruvate + Diphosphate | cytosol | 2.7.9.1 | k141_22_168 | -